Model exported by TranSyT software (ecunha1996/transyt_paper): Transport (part 2 of 3)
Organism: an organism or community that the file does not name
645 reactions and 61 genes.
The model file names no subsystems; reactions are grouped by the subsystem or pathway that their identifiers have in BiGG, VMH, KEGG or MetaCyc, so a group may be only a fragment of its pathway.

232. TO3000190
   H2O [internal] + Adenosine 5'-triphosphate [internal] + beta-l-oleandropyranose [external] → adenosine 5'-diphosphate [internal] + Phosphoric acid [internal] + beta-l-oleandropyranose [internal]
   Genes: (BBMN68_1728 and BBMN68_1726 and BBMN68_1727) or (BBMN68_77 and BBMN68_76 and BBMN68_75 and BBMN68_74)

233. TO3000191
   H2O [internal] + l-fuculose [external] + Adenosine 5'-triphosphate [internal] → l-fuculose [internal] + adenosine 5'-diphosphate [internal] + Phosphoric acid [internal]
   Genes: (BBMN68_1728 and BBMN68_1726 and BBMN68_1727) or (BBMN68_77 and BBMN68_76 and BBMN68_75 and BBMN68_74)

234. TO3000197
   H2O [internal] + D-Apiose [external] + Adenosine 5'-triphosphate [internal] → D-Apiose [internal] + adenosine 5'-diphosphate [internal] + Phosphoric acid [internal]
   Genes: (BBMN68_1728 and BBMN68_1726 and BBMN68_1727) or (BBMN68_77 and BBMN68_76 and BBMN68_75 and BBMN68_74)

235. TO3000195
   H2O [internal] + N-Acyl-D-mannosamine [external] + Adenosine 5'-triphosphate [internal] → N-Acyl-D-mannosamine [internal] + adenosine 5'-diphosphate [internal] + Phosphoric acid [internal]
   Genes: (BBMN68_1728 and BBMN68_1726 and BBMN68_1727) or (BBMN68_77 and BBMN68_76 and BBMN68_75 and BBMN68_74)

236. TR0000081
   Hydrogen sulfite [internal] ⇌ Hydrogen sulfite [external]
   Genes: BBMN68_1252

237. TO3000198
   H2O [internal] + Ribulose [external] + Adenosine 5'-triphosphate [internal] → Ribulose [internal] + adenosine 5'-diphosphate [internal] + Phosphoric acid [internal]
   Genes: (BBMN68_1728 and BBMN68_1726 and BBMN68_1727) or (BBMN68_77 and BBMN68_76 and BBMN68_75 and BBMN68_74)

238. TI3000982
   H2O [internal] + Adenosine 5'-triphosphate [internal] + tetracycline [internal] → tetracycline [external] + adenosine 5'-diphosphate [internal] + Phosphoric acid [internal]
   Genes: (BBMN68_1459 and BBMN68_1460) or (BBMN68_1473 and BBMN68_1472)

239. TO3000199
   H2O [internal] + Adenosine 5'-triphosphate [internal] + n-acetyl-beta-d-galactosaminyl-r [external] → adenosine 5'-diphosphate [internal] + n-acetyl-beta-d-galactosaminyl-r [internal] + Phosphoric acid [internal]
   Genes: (BBMN68_1728 and BBMN68_1726 and BBMN68_1727) or (BBMN68_77 and BBMN68_76 and BBMN68_75 and BBMN68_74)

240. TO3002017
   H2O [internal] + beta-d-galactopyranosyl-(1->3)-n-acetyl-d-glucosamine [external] + Adenosine 5'-triphosphate [internal] → beta-d-galactopyranosyl-(1->3)-n-acetyl-d-glucosamine [internal] + adenosine 5'-diphosphate [internal] + Phosphoric acid [internal]
   Genes: BBMN68_1670 and BBMN68_1671 and BBMN68_1672

241. TO1000291
   3-hydroxy-l-tyrosine [external] + H+ [external] → 3-hydroxy-l-tyrosine [internal] + H+ [internal]
   Genes: BBMN68_911 or BBMN68_1593

242. TO3000182
   H2O [internal] + D-talo-Hexose [external] + Adenosine 5'-triphosphate [internal] → D-talo-Hexose [internal] + adenosine 5'-diphosphate [internal] + Phosphoric acid [internal]
   Genes: (BBMN68_1728 and BBMN68_1726 and BBMN68_1727) or (BBMN68_77 and BBMN68_76 and BBMN68_75 and BBMN68_74)

243. TO3000180
   H2O [internal] + Adenosine 5'-triphosphate [internal] + Sorbose [external] → Sorbose [internal] + adenosine 5'-diphosphate [internal] + Phosphoric acid [internal]
   Genes: (BBMN68_1728 and BBMN68_1726 and BBMN68_1727) or (BBMN68_77 and BBMN68_76 and BBMN68_75 and BBMN68_74)

244. TO3000188
   H2O [internal] + 3-Deoxy-D-fucose [external] + Adenosine 5'-triphosphate [internal] → 3-Deoxy-D-fucose [internal] + adenosine 5'-diphosphate [internal] + Phosphoric acid [internal]
   Genes: (BBMN68_1728 and BBMN68_1726 and BBMN68_1727) or (BBMN68_77 and BBMN68_76 and BBMN68_75 and BBMN68_74)

245. TR0001281
   Trithionate [internal] ⇌ Trithionate [external]
   Genes: BBMN68_1252

246. TO1002463
   Cycloleucine [external] + H+ [external] → Cycloleucine [internal] + H+ [internal]
   Genes: BBMN68_911 or BBMN68_1593

247. TR0000075
   nitrite [internal] ⇌ nitrite [external]
   Genes: BBMN68_1252

248. TO1001251
   L-Homocystine [external] + H+ [external] → H+ [internal] + L-Homocystine [internal]
   Genes: BBMN68_911 or BBMN68_1593

249. TR0001048
   orthoarsenic acid [internal] ⇌ orthoarsenic acid [external]
   Genes: BBMN68_1252

250. TO1000281
   4-Aminobutanoic acid [external] + H+ [external] → H+ [internal] + 4-Aminobutanoic acid [internal]
   Genes: BBMN68_512

251. TO1002104
   n-methyl-l-histidine [external] + H+ [external] → n-methyl-l-histidine [internal] + H+ [internal]
   Genes: BBMN68_911 or BBMN68_1593

252. TO3000170
   H2O [internal] + Adenosine 5'-triphosphate [internal] + 3-Keto-beta-D-galactose [external] → adenosine 5'-diphosphate [internal] + Phosphoric acid [internal] + 3-Keto-beta-D-galactose [internal]
   Genes: (BBMN68_1728 and BBMN68_1726 and BBMN68_1727) or (BBMN68_77 and BBMN68_76 and BBMN68_75 and BBMN68_74)

253. TO3000171
   H2O [internal] + D-Allose [external] + Adenosine 5'-triphosphate [internal] → D-Allose [internal] + adenosine 5'-diphosphate [internal] + Phosphoric acid [internal]
   Genes: (BBMN68_1728 and BBMN68_1726 and BBMN68_1727) or (BBMN68_77 and BBMN68_76 and BBMN68_75 and BBMN68_74)

254. TO3000292
   H2O [internal] + D-Mannitol [external] + Adenosine 5'-triphosphate [internal] → D-Mannitol [internal] + adenosine 5'-diphosphate [internal] + Phosphoric acid [internal]
   Genes: (BBMN68_1728 and BBMN68_1726 and BBMN68_1727) or (BBMN68_77 and BBMN68_76 and BBMN68_75 and BBMN68_74)

255. TO3000290
   H2O [internal] + L-Gulose [external] + Adenosine 5'-triphosphate [internal] → L-Gulose [internal] + adenosine 5'-diphosphate [internal] + Phosphoric acid [internal]
   Genes: (BBMN68_1728 and BBMN68_1726 and BBMN68_1727) or (BBMN68_77 and BBMN68_76 and BBMN68_75 and BBMN68_74)

256. TO3000174
   H2O [internal] + beta-d-glucosamine [external] + Adenosine 5'-triphosphate [internal] → beta-d-glucosamine [internal] + adenosine 5'-diphosphate [internal] + Phosphoric acid [internal]
   Genes: (BBMN68_1728 and BBMN68_1726 and BBMN68_1727) or (BBMN68_77 and BBMN68_76 and BBMN68_75 and BBMN68_74)

257. TO3000175
   H2O [internal] + Adenosine 5'-triphosphate [internal] + 2,3-dihydroxypropanal [external] → adenosine 5'-diphosphate [internal] + 2,3-dihydroxypropanal [internal] + Phosphoric acid [internal]
   Genes: (BBMN68_1728 and BBMN68_1726 and BBMN68_1727) or (BBMN68_77 and BBMN68_76 and BBMN68_75 and BBMN68_74)

258. TO1012174
   S-Alkyl-L-cysteine [external] + H+ [external] → S-Alkyl-L-cysteine [internal] + H+ [internal]
   Genes: BBMN68_911 or BBMN68_1593

259. TO3000294
   H2O [internal] + 2-Dehydro-D-glucose [external] + Adenosine 5'-triphosphate [internal] → 2-Dehydro-D-glucose [internal] + adenosine 5'-diphosphate [internal] + Phosphoric acid [internal]
   Genes: (BBMN68_1728 and BBMN68_1726 and BBMN68_1727) or (BBMN68_77 and BBMN68_76 and BBMN68_75 and BBMN68_74)

260. TO3000178
   H2O [internal] + Adenosine 5'-triphosphate [internal] + L-Ribulose [external] → L-Ribulose [internal] + adenosine 5'-diphosphate [internal] + Phosphoric acid [internal]
   Genes: (BBMN68_1728 and BBMN68_1726 and BBMN68_1727) or (BBMN68_77 and BBMN68_76 and BBMN68_75 and BBMN68_74)

261. TO1000190
   beta-D-Glucose [external] + H+ [external] → H+ [internal] + beta-D-Glucose [internal]
   Genes: BBMN68_1664

262. TO3000299
   H2O [internal] + d-gulitol [external] + Adenosine 5'-triphosphate [internal] → d-gulitol [internal] + adenosine 5'-diphosphate [internal] + Phosphoric acid [internal]
   Genes: (BBMN68_1728 and BBMN68_1726 and BBMN68_1727) or (BBMN68_77 and BBMN68_76 and BBMN68_75 and BBMN68_74)

263. TO3000176
   H2O [internal] + Adenosine 5'-triphosphate [internal] + beta-D-Xylose [external] → adenosine 5'-diphosphate [internal] + Phosphoric acid [internal] + beta-D-Xylose [internal]
   Genes: (BBMN68_1728 and BBMN68_1726 and BBMN68_1727) or (BBMN68_77 and BBMN68_76 and BBMN68_75 and BBMN68_74)

264. TO3000297
   H2O [internal] + D-gulo-Hexose [external] + Adenosine 5'-triphosphate [internal] → adenosine 5'-diphosphate [internal] + D-gulo-Hexose [internal] + Phosphoric acid [internal]
   Genes: (BBMN68_1728 and BBMN68_1726 and BBMN68_1727) or (BBMN68_77 and BBMN68_76 and BBMN68_75 and BBMN68_74)

265. TO1002012
   n-formylmethionine [external] + H+ [external] → n-formylmethionine [internal] + H+ [internal]
   Genes: BBMN68_911 or BBMN68_1593

266. TO1002374
   N6,N6,N6-Trimethyl-L-lysine [external] + H+ [external] → H+ [internal] + N6,N6,N6-Trimethyl-L-lysine [internal]
   Genes: BBMN68_911 or BBMN68_1593

267. TI3000771
   H2O [internal] + WAY-GAR-936 [internal] + Adenosine 5'-triphosphate [internal] → WAY-GAR-936 [external] + adenosine 5'-diphosphate [internal] + Phosphoric acid [internal]
   Genes: (BBMN68_1459 and BBMN68_1460) or (BBMN68_1473 and BBMN68_1472)

268. TO1003460
   Carglumic acid [external] + H+ [external] → Carglumic acid [internal] + H+ [internal]
   Genes: BBMN68_911 or BBMN68_1593

269. TI0020939
   S-(2E,6E)-Farnesyl-L-cysteine [internal] → S-(2E,6E)-Farnesyl-L-cysteine [external]
   Genes: BBMN68_208

270. TO1002018
   n5-methyl-l-glutamine [external] + H+ [external] → H+ [internal] + n5-methyl-l-glutamine [internal]
   Genes: BBMN68_911 or BBMN68_1593

271. TO3000160
   H2O [internal] + Adenosine 5'-triphosphate [internal] + D-Glucopyranose [external] → D-Glucopyranose [internal] + adenosine 5'-diphosphate [internal] + Phosphoric acid [internal]
   Genes: (BBMN68_1728 and BBMN68_1726 and BBMN68_1727) or (BBMN68_77 and BBMN68_76 and BBMN68_75 and BBMN68_74)

272. TO3000281
   H2O [internal] + Adenosine 5'-triphosphate [internal] + d-rhamnose [external] → adenosine 5'-diphosphate [internal] + Phosphoric acid [internal] + d-rhamnose [internal]
   Genes: (BBMN68_1728 and BBMN68_1726 and BBMN68_1727) or (BBMN68_77 and BBMN68_76 and BBMN68_75 and BBMN68_74)

273. TI0004486
   nifedipine [internal] → nifedipine [external]
   Genes: BBMN68_583

274. TO3000163
   H2O [internal] + Adenosine 5'-triphosphate [internal] + 6-Deoxy-2,3-di-O-methyl-D-allo-hexose [external] → adenosine 5'-diphosphate [internal] + Phosphoric acid [internal] + 6-Deoxy-2,3-di-O-methyl-D-allo-hexose [internal]
   Genes: (BBMN68_1728 and BBMN68_1726 and BBMN68_1727) or (BBMN68_77 and BBMN68_76 and BBMN68_75 and BBMN68_74)

275. TO3000284
   H2O [internal] + beta-6-deoxy-l-mannose [external] + Adenosine 5'-triphosphate [internal] → beta-6-deoxy-l-mannose [internal] + adenosine 5'-diphosphate [internal] + Phosphoric acid [internal]
   Genes: (BBMN68_1728 and BBMN68_1726 and BBMN68_1727) or (BBMN68_77 and BBMN68_76 and BBMN68_75 and BBMN68_74)

276. TO3000164
   H2O [internal] + l-xylo-hexulose [external] + Adenosine 5'-triphosphate [internal] → l-xylo-hexulose [internal] + adenosine 5'-diphosphate [internal] + Phosphoric acid [internal]
   Genes: (BBMN68_1728 and BBMN68_1726 and BBMN68_1727) or (BBMN68_77 and BBMN68_76 and BBMN68_75 and BBMN68_74)

277. TO3000285
   H2O [internal] + D-Threitol [external] + Adenosine 5'-triphosphate [internal] → D-Threitol [internal] + adenosine 5'-diphosphate [internal] + Phosphoric acid [internal]
   Genes: (BBMN68_1728 and BBMN68_1726 and BBMN68_1727) or (BBMN68_77 and BBMN68_76 and BBMN68_75 and BBMN68_74)

278. TO3000161
   H2O [internal] + N-Acetyl-alpha-D-glucosamine 1-phosphate [external] + Adenosine 5'-triphosphate [internal] → N-Acetyl-alpha-D-glucosamine 1-phosphate [internal] + adenosine 5'-diphosphate [internal] + Phosphoric acid [internal]
   Genes: (BBMN68_1728 and BBMN68_1726 and BBMN68_1727) or (BBMN68_77 and BBMN68_76 and BBMN68_75 and BBMN68_74)

279. TO3000282
   H2O [internal] + Adenosine 5'-triphosphate [internal] + D-glycero-D-manno-Heptitol [external] → D-glycero-D-manno-Heptitol [internal] + adenosine 5'-diphosphate [internal] + Phosphoric acid [internal]
   Genes: (BBMN68_1728 and BBMN68_1726 and BBMN68_1727) or (BBMN68_77 and BBMN68_76 and BBMN68_75 and BBMN68_74)

280. TO3000162
   H2O [internal] + alpha-d-glucose [external] + Adenosine 5'-triphosphate [internal] → alpha-d-glucose [internal] + adenosine 5'-diphosphate [internal] + Phosphoric acid [internal]
   Genes: (BBMN68_1728 and BBMN68_1726 and BBMN68_1727) or (BBMN68_77 and BBMN68_76 and BBMN68_75 and BBMN68_74)

281. TO3000283
   H2O [internal] + Adenosine 5'-triphosphate [internal] + d-erythrulose [external] → d-erythrulose [internal] + adenosine 5'-diphosphate [internal] + Phosphoric acid [internal]
   Genes: (BBMN68_1728 and BBMN68_1726 and BBMN68_1727) or (BBMN68_77 and BBMN68_76 and BBMN68_75 and BBMN68_74)

282. TO3000167
   H2O [internal] + d-ribulose [external] + Adenosine 5'-triphosphate [internal] → adenosine 5'-diphosphate [internal] + Phosphoric acid [internal] + d-ribulose [internal]
   Genes: (BBMN68_1728 and BBMN68_1726 and BBMN68_1727) or (BBMN68_77 and BBMN68_76 and BBMN68_75 and BBMN68_74)

283. TO3000168
   H2O [internal] + Adenosine 5'-triphosphate [internal] + l-erythrulose [external] → adenosine 5'-diphosphate [internal] + Phosphoric acid [internal] + l-erythrulose [internal]
   Genes: (BBMN68_1728 and BBMN68_1726 and BBMN68_1727) or (BBMN68_77 and BBMN68_76 and BBMN68_75 and BBMN68_74)

284. TO3000289
   H2O [internal] + Adenosine 5'-triphosphate [internal] + Carubinose [external] → Carubinose [internal] + adenosine 5'-diphosphate [internal] + Phosphoric acid [internal]
   Genes: (BBMN68_1728 and BBMN68_1726 and BBMN68_1727) or (BBMN68_77 and BBMN68_76 and BBMN68_75 and BBMN68_74)

285. TO3000166
   quinovose [external] + H2O [internal] + Adenosine 5'-triphosphate [internal] → quinovose [internal] + adenosine 5'-diphosphate [internal] + Phosphoric acid [internal]
   Genes: (BBMN68_1728 and BBMN68_1726 and BBMN68_1727) or (BBMN68_77 and BBMN68_76 and BBMN68_75 and BBMN68_74)

286. TO3000287
   H2O [internal] + Adenosine 5'-triphosphate [internal] + galactitol [external] → adenosine 5'-diphosphate [internal] + galactitol [internal] + Phosphoric acid [internal]
   Genes: (BBMN68_1728 and BBMN68_1726 and BBMN68_1727) or (BBMN68_77 and BBMN68_76 and BBMN68_75 and BBMN68_74)

287. TO3000169
   H2O [internal] + 6-Deoxy-D-galactose [external] + Adenosine 5'-triphosphate [internal] → 6-Deoxy-D-galactose [internal] + adenosine 5'-diphosphate [internal] + Phosphoric acid [internal]
   Genes: (BBMN68_1728 and BBMN68_1726 and BBMN68_1727) or (BBMN68_77 and BBMN68_76 and BBMN68_75 and BBMN68_74)

288. TR0000058
   Cu2 [internal] ⇌ Cu2 [external]
   Genes: BBMN68_1252

289. TO1001036
   tylosin [external] + H+ [external] → tylosin [internal] + H+ [internal]
   Genes: BBMN68_849

290. TR1000092
   uracil [external] + H+ [external] ⇌ uracil [internal] + H+ [internal]
   Genes: BBMN68_653

291. TR0003396
   selenic acid [internal] ⇌ selenic acid [external]
   Genes: BBMN68_1252

292. TO3000315
   H2O [internal] + 1-dehydro-l-sorbose [external] + Adenosine 5'-triphosphate [internal] → 1-dehydro-l-sorbose [internal] + adenosine 5'-diphosphate [internal] + Phosphoric acid [internal]
   Genes: (BBMN68_1728 and BBMN68_1726 and BBMN68_1727) or (BBMN68_77 and BBMN68_76 and BBMN68_75 and BBMN68_74)

293. TO3000312
   H2O [internal] + d-arabinol [external] + Adenosine 5'-triphosphate [internal] → adenosine 5'-diphosphate [internal] + Phosphoric acid [internal] + d-arabinol [internal]
   Genes: (BBMN68_1728 and BBMN68_1726 and BBMN68_1727) or (BBMN68_77 and BBMN68_76 and BBMN68_75 and BBMN68_74)

294. TO3000307
   H2O [internal] + N-Acetyl-beta-D-galactosamine [external] + Adenosine 5'-triphosphate [internal] → N-Acetyl-beta-D-galactosamine [internal] + adenosine 5'-diphosphate [internal] + Phosphoric acid [internal]
   Genes: (BBMN68_1728 and BBMN68_1726 and BBMN68_1727) or (BBMN68_77 and BBMN68_76 and BBMN68_75 and BBMN68_74)

295. TO1002674
   3-amino-3-(4-hydroxyphenyl)propanoate [external] + H+ [external] → 3-amino-3-(4-hydroxyphenyl)propanoate [internal] + H+ [internal]
   Genes: BBMN68_911 or BBMN68_1593

296. TO3000308
   L-Xylofuranose [external] + H2O [internal] + Adenosine 5'-triphosphate [internal] → L-Xylofuranose [internal] + adenosine 5'-diphosphate [internal] + Phosphoric acid [internal]
   Genes: (BBMN68_1728 and BBMN68_1726 and BBMN68_1727) or (BBMN68_77 and BBMN68_76 and BBMN68_75 and BBMN68_74)

297. TO3000306
   H2O [internal] + Ribose [external] + Adenosine 5'-triphosphate [internal] → Ribose [internal] + adenosine 5'-diphosphate [internal] + Phosphoric acid [internal]
   Genes: (BBMN68_1728 and BBMN68_1726 and BBMN68_1727) or (BBMN68_77 and BBMN68_76 and BBMN68_75 and BBMN68_74)

298. TO3000309
   H2O [internal] + Adenosine 5'-triphosphate [internal] + beta-D-Ribofuranose [external] → adenosine 5'-diphosphate [internal] + beta-D-Ribofuranose [internal] + Phosphoric acid [internal]
   Genes: (BBMN68_1728 and BBMN68_1726 and BBMN68_1727) or (BBMN68_77 and BBMN68_76 and BBMN68_75 and BBMN68_74)

299. TO1000019
   s-adenosylhomocysteine [external] + H+ [external] → s-adenosylhomocysteine [internal] + H+ [internal]
   Genes: BBMN68_911 or BBMN68_1593

300. TO1000017
   s-adenosyl-l-methionine [external] + H+ [external] → s-adenosyl-l-methionine [internal] + H+ [internal]
   Genes: BBMN68_911 or BBMN68_1593

301. TO1000135
   homocysteine [external] + H+ [external] → homocysteine [internal] + H+ [internal]
   Genes: BBMN68_911 or BBMN68_1593

302. TO3000300
   H2O [internal] + D-ido-Hexose [external] + Adenosine 5'-triphosphate [internal] → D-ido-Hexose [internal] + adenosine 5'-diphosphate [internal] + Phosphoric acid [internal]
   Genes: (BBMN68_1728 and BBMN68_1726 and BBMN68_1727) or (BBMN68_77 and BBMN68_76 and BBMN68_75 and BBMN68_74)

303. TO1021080
   d-erythro-3-hydroxyaspartate [external] + H+ [external] → d-erythro-3-hydroxyaspartate [internal] + H+ [internal]
   Genes: BBMN68_911 or BBMN68_1593

304. TO1012344
   L-Cysteine S-conjugate [external] + H+ [external] → H+ [internal] + L-Cysteine S-conjugate [internal]
   Genes: BBMN68_911 or BBMN68_1593

305. TO3000304
   H2O [internal] + Adenosine 5'-triphosphate [internal] + beta-D-Glucose [external] → adenosine 5'-diphosphate [internal] + Phosphoric acid [internal] + beta-D-Glucose [internal]
   Genes: (BBMN68_1728 and BBMN68_1726 and BBMN68_1727) or (BBMN68_77 and BBMN68_76 and BBMN68_75 and BBMN68_74)

306. TO3000301
   H2O [internal] + ADP-aldose [external] + Adenosine 5'-triphosphate [internal] → ADP-aldose [internal] + adenosine 5'-diphosphate [internal] + Phosphoric acid [internal]
   Genes: (BBMN68_1728 and BBMN68_1726 and BBMN68_1727) or (BBMN68_77 and BBMN68_76 and BBMN68_75 and BBMN68_74)

307. TO3000302
   H2O [internal] + Adenosine 5'-triphosphate [internal] + L-Arabinitol [external] → L-Arabinitol [internal] + adenosine 5'-diphosphate [internal] + Phosphoric acid [internal]
   Genes: (BBMN68_1728 and BBMN68_1726 and BBMN68_1727) or (BBMN68_77 and BBMN68_76 and BBMN68_75 and BBMN68_74)

308. TO1000360
   purine base [external] + H+ [external] → purine base [internal] + H+ [internal]
   Genes: BBMN68_632 or BBMN68_1248

309. TR0003387
   Selenite [internal] ⇌ Selenite [external]
   Genes: BBMN68_1252

310. TO1001337
   oleandomycin [external] + H+ [external] → H+ [internal] + oleandomycin [internal]
   Genes: BBMN68_849

311. TO1000128
   6-Aminopurine [external] + H+ [external] → 6-Aminopurine [internal] + H+ [internal]
   Genes: BBMN68_1577

312. TO1002302
   2-aminoisobutyric acid [external] + H+ [external] → 2-aminoisobutyric acid [internal] + H+ [internal]
   Genes: BBMN68_911 or BBMN68_1593

313. TI0004739
   fluvoxamine [internal] → fluvoxamine [external]
   Genes: BBMN68_583

314. TI0000254
   Magnesium cation [internal] → Magnesium cation [external]
   Genes: BBMN68_1348

315. TO1009088
   D-allo-Threonine [external] + H+ [external] → H+ [internal] + D-allo-Threonine [internal]
   Genes: BBMN68_911 or BBMN68_1593

316. TR0004100
   Silver [internal] ⇌ Silver [external]
   Genes: BBMN68_1252

317. TO1012259
   n-acetyl-d-amino acid [external] + H+ [external] → n-acetyl-d-amino acid [internal] + H+ [internal]
   Genes: BBMN68_911 or BBMN68_1593

318. TO1000154
   d-xylose [external] + H+ [external] → d-xylose [internal] + H+ [internal]
   Genes: BBMN68_1664

319. TI3000693
   H2O [internal] + Adenosine 5'-triphosphate [internal] + (+)-Daunomycin [internal] → adenosine 5'-diphosphate [internal] + Phosphoric acid [internal] + (+)-Daunomycin [external]
   Genes: (BBMN68_1459 and BBMN68_1460) or (BBMN68_1797 and BBMN68_1460)

320. TO1021056
   threo-3-Hydroxy-D-aspartate [external] + H+ [external] → threo-3-Hydroxy-D-aspartate [internal] + H+ [internal]
   Genes: BBMN68_911 or BBMN68_1593

321. TO1002218
   N-Acetyl-L-phenylalanine [external] + H+ [external] → H+ [internal] + N-Acetyl-L-phenylalanine [internal]
   Genes: BBMN68_911 or BBMN68_1593

322. TO1003304
   isoglutamate [external] + H+ [external] → isoglutamate [internal] + H+ [internal]
   Genes: BBMN68_911 or BBMN68_1593

323. TI2008043
   Sodium dodecyl sulfate [internal] + H+ [external] → Sodium dodecyl sulfate [external] + H+ [internal]
   Genes: BBMN68_1013

324. TI2000680
   Chloramphenicol [internal] + H+ [external] → Chloramphenicol [external] + H+ [internal]
   Genes: BBMN68_1013

325. TO1002456
   n6-acetyl-n6-hydroxylysine [external] + H+ [external] → n6-acetyl-n6-hydroxylysine [internal] + H+ [internal]
   Genes: BBMN68_911 or BBMN68_1593

326. TI0000001
   OH- [internal] → OH- [external]
   Genes: BBMN68_1150

327. TI3001403
   H2O [internal] + Adenosine 5'-triphosphate [internal] + norfloxacin [internal] → adenosine 5'-diphosphate [internal] + Phosphoric acid [internal] + norfloxacin [external]
   Genes: (BBMN68_1459 and BBMN68_1460) or (BBMN68_1473 and BBMN68_1472)

328. TI0014231
   1,2-Diacyl-3-(6-sulfo-alpha-D-quinovosyl)-sn-glycerol [internal] → 1,2-Diacyl-3-(6-sulfo-alpha-D-quinovosyl)-sn-glycerol [external]
   Genes: BBMN68_208

329. TR0000099
   Hydrochloric acid [internal] ⇌ Hydrochloric acid [external]
   Genes: BBMN68_1252

330. TO1003530
   L-4-Hydroxyglutamate semialdehyde [external] + H+ [external] → L-4-Hydroxyglutamate semialdehyde [internal] + H+ [internal]
   Genes: BBMN68_911 or BBMN68_1593

331. TO1000027
   D-Glucopyranose [external] + H+ [external] → H+ [internal] + D-Glucopyranose [internal]
   Genes: BBMN68_1664

332. TO1002202
   D-4-Hydroxyphenylglycine [external] + H+ [external] → D-4-Hydroxyphenylglycine [internal] + H+ [internal]
   Genes: BBMN68_911 or BBMN68_1593

333. TI0001166
   diclofenac [internal] → diclofenac [external]
   Genes: BBMN68_583

334. TO3000233
   H2O [internal] + Adenosine 5'-triphosphate [internal] + n-acetyl-alpha-d-galactosamine 1-phosphate [external] → n-acetyl-alpha-d-galactosamine 1-phosphate [internal] + adenosine 5'-diphosphate [internal] + Phosphoric acid [internal]
   Genes: (BBMN68_1728 and BBMN68_1726 and BBMN68_1727) or (BBMN68_77 and BBMN68_76 and BBMN68_75 and BBMN68_74)

335. TO1014859
   pyrrolysine [external] + H+ [external] → pyrrolysine [internal] + H+ [internal]
   Genes: BBMN68_911 or BBMN68_1593

336. TO3000234
   H2O [internal] + Adenosine 5'-triphosphate [internal] + d-glyceraldehyde [external] → d-glyceraldehyde [internal] + adenosine 5'-diphosphate [internal] + Phosphoric acid [internal]
   Genes: (BBMN68_1728 and BBMN68_1726 and BBMN68_1727) or (BBMN68_77 and BBMN68_76 and BBMN68_75 and BBMN68_74)

337. TO3000231
   H2O [internal] + lyxo-hexulose [external] + Adenosine 5'-triphosphate [internal] → lyxo-hexulose [internal] + adenosine 5'-diphosphate [internal] + Phosphoric acid [internal]
   Genes: (BBMN68_1728 and BBMN68_1726 and BBMN68_1727) or (BBMN68_77 and BBMN68_76 and BBMN68_75 and BBMN68_74)

338. TO3000232
   H2O [internal] + Adenosine 5'-triphosphate [internal] + 1,5-anhydro-d-mannitol [external] → 1,5-anhydro-d-mannitol [internal] + adenosine 5'-diphosphate [internal] + Phosphoric acid [internal]
   Genes: (BBMN68_1728 and BBMN68_1726 and BBMN68_1727) or (BBMN68_77 and BBMN68_76 and BBMN68_75 and BBMN68_74)

339. TO3000237
   H2O [internal] + Adenosine 5'-triphosphate [internal] + D-Kanosamine [external] → D-Kanosamine [internal] + adenosine 5'-diphosphate [internal] + Phosphoric acid [internal]
   Genes: (BBMN68_1728 and BBMN68_1726 and BBMN68_1727) or (BBMN68_77 and BBMN68_76 and BBMN68_75 and BBMN68_74)

340. TO1008290
   c-1027 chromophore [external] + H+ [external] → c-1027 chromophore [internal] + H+ [internal]
   Genes: BBMN68_849

341. TO3000236
   H2O [internal] + Adenosine 5'-triphosphate [internal] + D-Galactosamine [external] → D-Galactosamine [internal] + adenosine 5'-diphosphate [internal] + Phosphoric acid [internal]
   Genes: (BBMN68_1728 and BBMN68_1726 and BBMN68_1727) or (BBMN68_77 and BBMN68_76 and BBMN68_75 and BBMN68_74)

342. TO3000229
   H2O [internal] + D-arabino-Hexulose [external] + Adenosine 5'-triphosphate [internal] → adenosine 5'-diphosphate [internal] + Phosphoric acid [internal] + D-arabino-Hexulose [internal]
   Genes: (BBMN68_1728 and BBMN68_1726 and BBMN68_1727) or (BBMN68_77 and BBMN68_76 and BBMN68_75 and BBMN68_74)

343. TI3000111
   H2O [internal] + Tolbutamide [internal] + Adenosine 5'-triphosphate [internal] → Tolbutamide [external] + adenosine 5'-diphosphate [internal] + Phosphoric acid [internal]
   Genes: (BBMN68_1459 and BBMN68_1460) or (BBMN68_1797 and BBMN68_1460)

344. TI3000110
   H2O [internal] + Adenosine 5'-triphosphate [internal] + Ritonavir [internal] → adenosine 5'-diphosphate [internal] + Phosphoric acid [internal] + Ritonavir [external]
   Genes: (BBMN68_1459 and BBMN68_1460) or (BBMN68_1797 and BBMN68_1460)

345. TI2001350
   trimethoprim [internal] + H+ [external] → trimethoprim [external] + H+ [internal]
   Genes: BBMN68_1013

346. TO1001422
   beta-D-Xylose [external] + H+ [external] → H+ [internal] + beta-D-Xylose [internal]
   Genes: BBMN68_1664

347. TI0012347
   omega-Hydroxy fatty acid [internal] → omega-Hydroxy fatty acid [external]
   Genes: BBMN68_208

348. TO3000222
   H2O [internal] + Adenosine 5'-triphosphate [internal] + D-Glucosamine [external] → D-Glucosamine [internal] + adenosine 5'-diphosphate [internal] + Phosphoric acid [internal]
   Genes: (BBMN68_1728 and BBMN68_1726 and BBMN68_1727) or (BBMN68_77 and BBMN68_76 and BBMN68_75 and BBMN68_74)

349. TO3000220
   H2O [internal] + Adenosine 5'-triphosphate [internal] + 2-Acetamido-2-deoxy-D-galactose [external] → adenosine 5'-diphosphate [internal] + Phosphoric acid [internal] + 2-Acetamido-2-deoxy-D-galactose [internal]
   Genes: (BBMN68_1728 and BBMN68_1726 and BBMN68_1727) or (BBMN68_77 and BBMN68_76 and BBMN68_75 and BBMN68_74)

350. TO3000221
   6-Deoxy-L-galactose [external] + H2O [internal] + Adenosine 5'-triphosphate [internal] → 6-Deoxy-L-galactose [internal] + adenosine 5'-diphosphate [internal] + Phosphoric acid [internal]
   Genes: (BBMN68_1728 and BBMN68_1726 and BBMN68_1727) or (BBMN68_77 and BBMN68_76 and BBMN68_75 and BBMN68_74)

351. TO1001771
   n6-methyl-l-lysine [external] + H+ [external] → H+ [internal] + n6-methyl-l-lysine [internal]
   Genes: BBMN68_911 or BBMN68_1593

352. TO3000219
   H2O [internal] + L-Galactose [external] + Adenosine 5'-triphosphate [internal] → L-Galactose [internal] + adenosine 5'-diphosphate [internal] + Phosphoric acid [internal]
   Genes: (BBMN68_1728 and BBMN68_1726 and BBMN68_1727) or (BBMN68_77 and BBMN68_76 and BBMN68_75 and BBMN68_74)

353. TO3000217
   H2O [internal] + Adenosine 5'-triphosphate [internal] + 2-deoxy-d-ribose [external] → adenosine 5'-diphosphate [internal] + Phosphoric acid [internal] + 2-deoxy-d-ribose [internal]
   Genes: (BBMN68_1728 and BBMN68_1726 and BBMN68_1727) or (BBMN68_77 and BBMN68_76 and BBMN68_75 and BBMN68_74)

354. TO1001770
   N6-Acetyl-L-lysine [external] + H+ [external] → H+ [internal] + N6-Acetyl-L-lysine [internal]
   Genes: BBMN68_911 or BBMN68_1593

355. TO3000218
   H2O [internal] + Adenosine 5'-triphosphate [internal] + alpha-L-Fucopyranose [external] → alpha-L-Fucopyranose [internal] + adenosine 5'-diphosphate [internal] + Phosphoric acid [internal]
   Genes: (BBMN68_1728 and BBMN68_1726 and BBMN68_1727) or (BBMN68_77 and BBMN68_76 and BBMN68_75 and BBMN68_74)

356. TO1011209
   n-acetyl-l-citrulline [external] + H+ [external] → n-acetyl-l-citrulline [internal] + H+ [internal]
   Genes: BBMN68_911 or BBMN68_1593

357. TO1001654
   3-iodo-l-tyrosine [external] + H+ [external] → 3-iodo-l-tyrosine [internal] + H+ [internal]
   Genes: BBMN68_911 or BBMN68_1593

358. TO1009284
   josamycin [external] + H+ [external] → josamycin [internal] + H+ [internal]
   Genes: BBMN68_849

359. TO0000137
   2-Hydroxytricarballylic acid [external] → 2-Hydroxytricarballylic acid [internal]
   Genes: BBMN68_888

360. TO3000330
   H2O [internal] + Adenosine 5'-triphosphate [internal] + alpha-l-rhamnose [external] → adenosine 5'-diphosphate [internal] + Phosphoric acid [internal] + alpha-l-rhamnose [internal]
   Genes: (BBMN68_1728 and BBMN68_1726 and BBMN68_1727) or (BBMN68_77 and BBMN68_76 and BBMN68_75 and BBMN68_74)

361. TO3000210
   H2O [internal] + Adenosine 5'-triphosphate [internal] + d-erythro-hexulose [external] → d-erythro-hexulose [internal] + adenosine 5'-diphosphate [internal] + Phosphoric acid [internal]
   Genes: (BBMN68_1728 and BBMN68_1726 and BBMN68_1727) or (BBMN68_77 and BBMN68_76 and BBMN68_75 and BBMN68_74)

362. TO3000215
   H2O [internal] + Adenosine 5'-triphosphate [internal] + beta-L-Fucose [external] → beta-L-Fucose [internal] + adenosine 5'-diphosphate [internal] + Phosphoric acid [internal]
   Genes: (BBMN68_1728 and BBMN68_1726 and BBMN68_1727) or (BBMN68_77 and BBMN68_76 and BBMN68_75 and BBMN68_74)

363. TO3000216
   d-xylose [external] + H2O [internal] + Adenosine 5'-triphosphate [internal] → d-xylose [internal] + adenosine 5'-diphosphate [internal] + Phosphoric acid [internal]
   Genes: (BBMN68_1728 and BBMN68_1726 and BBMN68_1727) or (BBMN68_77 and BBMN68_76 and BBMN68_75 and BBMN68_74)

364. TO3000213
   H2O [internal] + D-Fructose [external] + Adenosine 5'-triphosphate [internal] → D-Fructose [internal] + adenosine 5'-diphosphate [internal] + Phosphoric acid [internal]
   Genes: (BBMN68_1728 and BBMN68_1726 and BBMN68_1727) or (BBMN68_77 and BBMN68_76 and BBMN68_75 and BBMN68_74)

365. TO3000329
   H2O [internal] + Adenosine 5'-triphosphate [internal] + D-Sorbitol [external] → D-Sorbitol [internal] + adenosine 5'-diphosphate [internal] + Phosphoric acid [internal]
   Genes: (BBMN68_1728 and BBMN68_1726 and BBMN68_1727) or (BBMN68_77 and BBMN68_76 and BBMN68_75 and BBMN68_74)

366. TO3000208
   H2O [internal] + Adenosine 5'-triphosphate [internal] + l-xylulose [external] → l-xylulose [internal] + adenosine 5'-diphosphate [internal] + Phosphoric acid [internal]
   Genes: (BBMN68_1728 and BBMN68_1726 and BBMN68_1727) or (BBMN68_77 and BBMN68_76 and BBMN68_75 and BBMN68_74)

367. TO3000327
   H2O [internal] + Adenosine 5'-triphosphate [internal] + 6-deoxy-l-fructose [external] → adenosine 5'-diphosphate [internal] + Phosphoric acid [internal] + 6-deoxy-l-fructose [internal]
   Genes: (BBMN68_1728 and BBMN68_1726 and BBMN68_1727) or (BBMN68_77 and BBMN68_76 and BBMN68_75 and BBMN68_74)

368. TO3000206
   H2O [internal] + Adenosine 5'-triphosphate [internal] + d-erythrose [external] → adenosine 5'-diphosphate [internal] + Phosphoric acid [internal] + d-erythrose [internal]
   Genes: (BBMN68_1728 and BBMN68_1726 and BBMN68_1727) or (BBMN68_77 and BBMN68_76 and BBMN68_75 and BBMN68_74)

369. TO3000328
   H2O [internal] + beta-Neu5Ac [external] + Adenosine 5'-triphosphate [internal] → beta-Neu5Ac [internal] + adenosine 5'-diphosphate [internal] + Phosphoric acid [internal]
   Genes: (BBMN68_1728 and BBMN68_1726 and BBMN68_1727) or (BBMN68_77 and BBMN68_76 and BBMN68_75 and BBMN68_74)

370. TO1003980
   Amphotericin B [external] + H+ [external] → H+ [internal] + Amphotericin B [internal]
   Genes: BBMN68_849

371. TO1002418
   n(omega)-methyl-l-arginine [external] + H+ [external] → H+ [internal] + n(omega)-methyl-l-arginine [internal]
   Genes: BBMN68_911 or BBMN68_1593

372. TO1009048
   n-methyl-d-aspartic acid [external] + H+ [external] → n-methyl-d-aspartic acid [internal] + H+ [internal]
   Genes: BBMN68_911 or BBMN68_1593

373. TI0004409
   Tolbutamide [internal] → Tolbutamide [external]
   Genes: BBMN68_583

374. TO1009391
   roxithromycin [external] + H+ [external] → H+ [internal] + roxithromycin [internal]
   Genes: BBMN68_849

375. TI0000167
   (4e)-sphing-4-enine ceramide [internal] → (4e)-sphing-4-enine ceramide [external]
   Genes: BBMN68_208

376. TI3000115
   H2O [internal] + Adenosine 5'-triphosphate [internal] + fluvoxamine [internal] → fluvoxamine [external] + adenosine 5'-diphosphate [internal] + Phosphoric acid [internal]
   Genes: (BBMN68_1459 and BBMN68_1460) or (BBMN68_1797 and BBMN68_1460)

377. TI3000114
   H2O [internal] + Adenosine 5'-triphosphate [internal] + nifedipine [internal] → nifedipine [external] + adenosine 5'-diphosphate [internal] + Phosphoric acid [internal]
   Genes: (BBMN68_1459 and BBMN68_1460) or (BBMN68_1797 and BBMN68_1460)

378. TI3000113
   H2O [internal] + Diaphenylsulfone [internal] + Adenosine 5'-triphosphate [internal] → Diaphenylsulfone [external] + adenosine 5'-diphosphate [internal] + Phosphoric acid [internal]
   Genes: (BBMN68_1459 and BBMN68_1460) or (BBMN68_1797 and BBMN68_1460)

379. TO3000320
   H2O [internal] + Adenosine 5'-triphosphate [internal] + beta-D-Fucose [external] → beta-D-Fucose [internal] + adenosine 5'-diphosphate [internal] + Phosphoric acid [internal]
   Genes: (BBMN68_1728 and BBMN68_1726 and BBMN68_1727) or (BBMN68_77 and BBMN68_76 and BBMN68_75 and BBMN68_74)

380. TI3000112
   H2O [internal] + Adenosine 5'-triphosphate [internal] + Benazepril [internal] → adenosine 5'-diphosphate [internal] + Phosphoric acid [internal] + Benazepril [external]
   Genes: (BBMN68_1459 and BBMN68_1460) or (BBMN68_1797 and BBMN68_1460)

381. TO3000325
   H2O [internal] + Adenosine 5'-triphosphate [internal] + L-Rhamnose [external] → L-Rhamnose [internal] + adenosine 5'-diphosphate [internal] + Phosphoric acid [internal]
   Genes: (BBMN68_1728 and BBMN68_1726 and BBMN68_1727) or (BBMN68_77 and BBMN68_76 and BBMN68_75 and BBMN68_74)

382. TO3000204
   H2O [internal] + d-threo-pentulose [external] + Adenosine 5'-triphosphate [internal] → d-threo-pentulose [internal] + adenosine 5'-diphosphate [internal] + Phosphoric acid [internal]
   Genes: (BBMN68_1728 and BBMN68_1726 and BBMN68_1727) or (BBMN68_77 and BBMN68_76 and BBMN68_75 and BBMN68_74)

383. TO3000326
   H2O [internal] + Adenosine 5'-triphosphate [internal] + beta-d-mannose [external] → beta-d-mannose [internal] + adenosine 5'-diphosphate [internal] + Phosphoric acid [internal]
   Genes: (BBMN68_1728 and BBMN68_1726 and BBMN68_1727) or (BBMN68_77 and BBMN68_76 and BBMN68_75 and BBMN68_74)

384. TO3000323
   H2O [internal] + Alditol [external] + Adenosine 5'-triphosphate [internal] → adenosine 5'-diphosphate [internal] + Phosphoric acid [internal] + Alditol [internal]
   Genes: (BBMN68_1728 and BBMN68_1726 and BBMN68_1727) or (BBMN68_77 and BBMN68_76 and BBMN68_75 and BBMN68_74)

385. TI3000117
   H2O [internal] + Adenosine 5'-triphosphate [internal] + diclofenac [internal] → diclofenac [external] + adenosine 5'-diphosphate [internal] + Phosphoric acid [internal]
   Genes: (BBMN68_1459 and BBMN68_1460) or (BBMN68_1797 and BBMN68_1460)

386. TO3000202
   H2O [internal] + Adenosine 5'-triphosphate [internal] + n-acetylmuramic acid [external] → adenosine 5'-diphosphate [internal] + Phosphoric acid [internal] + n-acetylmuramic acid [internal]
   Genes: (BBMN68_1728 and BBMN68_1726 and BBMN68_1727) or (BBMN68_77 and BBMN68_76 and BBMN68_75 and BBMN68_74)

387. TO3000324
   H2O [internal] + glycolaldehyde [external] + Adenosine 5'-triphosphate [internal] → glycolaldehyde [internal] + adenosine 5'-diphosphate [internal] + Phosphoric acid [internal]
   Genes: (BBMN68_1728 and BBMN68_1726 and BBMN68_1727) or (BBMN68_77 and BBMN68_76 and BBMN68_75 and BBMN68_74)

388. TI3000116
   H2O [internal] + midazolam [internal] + Adenosine 5'-triphosphate [internal] → midazolam [external] + adenosine 5'-diphosphate [internal] + Phosphoric acid [internal]
   Genes: (BBMN68_1459 and BBMN68_1460) or (BBMN68_1797 and BBMN68_1460)

389. TO1012203
   n5-acyl-l-ornithine [external] + H+ [external] → H+ [internal] + n5-acyl-l-ornithine [internal]
   Genes: BBMN68_911 or BBMN68_1593